Glycerophospholipid metabolism in Escherichia coli O157 H7 str LSU 61 (part 1 of 2)
Subsystem of AGORA2 Escherichia coli O157 H7 str LSU 61, a genome-scale metabolic model of Escherichia coli O157 H7 str LSU 61, version 2.01. It holds 190 reactions and 30 genes.

1. 14-methyl-hexa-decanoyl-ACP[acyl-carrier-protein] transferase, EC 2.3.1.180
   14-methyl-hexa-decanoyl-ACP + CoA <-> acyl carrier protein + fa12coa,Anteiso-C17:0 CoA Anteisoheptadecanoyl-CoA  (cytosol)
   Genes: ECOSU61_RS27665 or ECOSU61_RS02645 or ECOSU61_RS02975

2. 2-methylbutanoyl-CoA[acyl-carrier-protein] transferase, EC 2.3.1.180
   2-methylbutanoyl-CoA(4-) + acyl carrier protein <-> 2-methylbutanoyl-ACP,2-methylbutyryl-ACP + CoA  (cytosol)
   Genes: ECOSU61_RS27665 or ECOSU61_RS02645 or ECOSU61_RS02975

3. 12-methyl-tetra-decanoyl-ACP[acyl-carrier-protein] transferase, EC 2.3.1.180
   12-methyl-tetra-decanoyl-ACP + CoA <-> acyl carrier protein + fa4coa,Anteiso-C15:0 CoA Anteisopentadecanoyl-CoA  (cytosol)
   Genes: ECOSU61_RS27665 or ECOSU61_RS02975 or ECOSU61_RS02645

4. 2-methylpropionyl-CoA[acyl-carrier-protein] transferase, EC 2.3.1.180
   acyl carrier protein + isobutyryl-CoA(4-) <-> 2-methylpropionyl-ACP,isobutyryl-ACP + CoA  (cytosol)
   Genes: ECOSU61_RS27665 or ECOSU61_RS02645 or ECOSU61_RS02975

5. 14-methyl-pentadecanoyl-ACP[acyl-carrier-protein] transferase, EC 2.3.1.180
   14-methyl-pentadecanoyl-ACP + CoA <-> acyl carrier protein + fa6coa,Iso-C16:0 CoA Isohexadecanoyl-CoA  (cytosol)
   Genes: ECOSU61_RS27665 or ECOSU61_RS02975 or ECOSU61_RS02645

6. 15-methyl-hexa-decanoyl-ACP[acyl-carrier-protein] transferase, EC 2.3.1.180
   15-methyl-hexa-decanoyl-ACP + CoA <-> acyl carrier protein + fa11coa, Iso-C17:0 CoA Isoheptadecanoyl-CoA  (cytosol)
   Genes: ECOSU61_RS27665 or ECOSU61_RS02645 or ECOSU61_RS02975

7. 13-methyl-tetra-decanoyl-ACP[acyl-carrier-protein] transferase, EC 2.3.1.180
   13-methyl-tetra-decanoyl-ACP + CoA <-> acyl carrier protein + fa3coa,Iso-C15:0 CoA Isopentadecanoyl-CoA  (cytosol)
   Genes: ECOSU61_RS02975 or ECOSU61_RS02645 or ECOSU61_RS27665

8. 12-methyl-tridecanoyl-ACP[acyl-carrier-protein] transferase, EC 2.3.1.180
   12-methyl-tridecanoyl-ACP + CoA <-> acyl carrier protein + fa1coa,Iso-C14:0 CoA Isotetradecanoyl-CoA  (cytosol)
   Genes: ECOSU61_RS27665 or ECOSU61_RS02975 or ECOSU61_RS02645

9. 3-methylbutanoyl-CoA[acyl-carrier-protein] transferase, EC 2.3.1.180
   acyl carrier protein + Isovaleryl-CoA <-> 3-methylbutanoyl-ACP,isovaleryl-ACP + CoA  (cytosol)
   Genes: ECOSU61_RS27665 or ECOSU61_RS02975 or ECOSU61_RS02645

10. hexadecanoyl-ACP[acyl-carrier-protein] transferase, EC 2.3.1.180
   CoA + Palmitoyl-ACP (n-C16:0ACP) <-> acyl carrier protein + Palmitoyl-CoA (n-C16:0CoA)  (cytosol)
   Genes: ECOSU61_RS02645 or ECOSU61_RS02975 or ECOSU61_RS27665

11. stearyl-ACP[acyl-carrier-protein] transferase, EC 2.3.1.180
   CoA + Octadecanoyl-ACP (n-C18:0ACP) <-> acyl carrier protein + Stearoyl-CoA (n-C18:0CoA)  (cytosol)
   Genes: ECOSU61_RS27665 or ECOSU61_RS02975 or ECOSU61_RS02645

12. tetradecanoyl-ACP[acyl-carrier-protein] transferase, EC 2.3.1.180
   CoA + Myristoyl-ACP (n-C14:0ACP) <-> acyl carrier protein + Tetradecanoyl-CoA (n-C14:0CoA)  (cytosol)
   Genes: ECOSU61_RS02975 or ECOSU61_RS02645 or ECOSU61_RS27665

13. myristoyl-1-acylglycerol-3-phosphate O-acyltransferase, EC 2.3.1.51
   1-tetradecanoyl-sn-glycerol 3-phosphate + Tetradecanoyl-CoA (n-C14:0CoA) -> CoA + 1,2-ditetradecanoyl-sn-glycerol 3-phosphate  (cytosol)
   Genes: ECOSU61_RS14845

14. CDP-diacylglycerol synthetase (n-C14:0), EC 2.7.7.41
   CTP + H+ + 1,2-ditetradecanoyl-sn-glycerol 3-phosphate -> CDP-1,2-ditetradecanoylglycerol + Diphosphate  (cytosol)
   Genes: ECOSU61_RS22700 or ECOSU61_RS00875

15. CDP-Diacylglycerol pyrophostatase (n-C14:0), EC 3.6.1.26
   CDP-1,2-ditetradecanoylglycerol + H2O -> CMP + 2 H+ + 1,2-ditetradecanoyl-sn-glycerol 3-phosphate  (cytosol)
   Genes: ECOSU61_RS10165

16. Phosphatidylglycerol synthase (n-C14:0), EC 2.7.8.5
   CDP-1,2-ditetradecanoylglycerol + Glycerol 3-phosphate -> CMP + H+ + Phosphatidylglycerophosphate (ditetradecanoyl, n-C14:0)  (cytosol)
   Genes: ECOSU61_RS20735 or ECOSU61_RS00880

17. phosphatidylglycerol phosphate phosphatase (n-C14:0), EC 3.1.3.27
   H2O + Phosphatidylglycerophosphate (ditetradecanoyl, n-C14:0) -> Phosphatidylglycerol (ditetradecanoyl, n-C14:0) + phosphate  (cytosol)
   Genes: ECOSU61_RS06580 or ECOSU61_RS01460

18. myristoyl-cardiolipin synthase, EC 2.7.8.-
   2 Phosphatidylglycerol (ditetradecanoyl, n-C14:0) <-> cardiolipin (tetratetradecanoyl, n-C14:0) + Glycerol  (cytosol)
   Genes: ECOSU61_RS04265 or ECOSU61_RS01895

19. palmitoyl-cardiolipin synthase, EC 2.7.8.-
   2 Phosphatidylglycerol (dihexadecanoyl, n-C16:0) <-> cardiolipin (tetrahexadecanoyl, n-C16:0) + Glycerol  (cytosol)
   Genes: ECOSU61_RS04265 or ECOSU61_RS01895

20. stearoyl-cardiolipin synthase, EC 2.7.8.-
   2 Phosphatidylglycerol (dioctadecanoyl, n-C18:0) <-> cardiolipin (tetraoctadecanoyl, n-C18:0) + Glycerol  (cytosol)
   Genes: ECOSU61_RS04265 or ECOSU61_RS01895

21. anteisopentadecanoyl-cardiolipin synthase, EC 2.7.8.-
   2 Phosphatidylglycerol (12-methyl-tetradecanoyl, anteiso-C15) <-> cardiolipin (12-methyl-tetradecanoyl, anteiso-C15) + Glycerol  (cytosol)
   Genes: ECOSU61_RS04265 or ECOSU61_RS01895

22. anteisoheptadecanoyl-cardiolipin synthase, EC 2.7.8.-
   2 Phosphatidylglycerol (14-methyl-hexadecanoyl, anteiso-C17) <-> cardiolipin (14-methyl-hexadecanoyl, anteiso-C17) + Glycerol  (cytosol)
   Genes: ECOSU61_RS01895 or ECOSU61_RS04265

23. isotetradecanoyl-cardiolipin synthase, EC 2.7.8.-
   2 Phosphatidylglycerol (12-methyltridecanoyl, iso-C14) <-> cardiolipin (12-methyl-tridecanoyl, iso-C14) + Glycerol  (cytosol)
   Genes: ECOSU61_RS01895 or ECOSU61_RS04265

24. isopentadecanoyl-cardiolipin synthase, EC 2.7.8.-
   2 Phosphatidylglycerol (13-methyltetradecanoyl, iso-C15) <-> cardiolipin (13-methyl-tetradecanoyl, iso-C15) + Glycerol  (cytosol)
   Genes: ECOSU61_RS04265 or ECOSU61_RS01895

25. isohexadecanoyl-cardiolipin synthase, EC 2.7.8.-
   2 Phosphatidylglycerol (14-methylpentadecanoyl, iso-C16) <-> cardiolipin (14-methyl-pentadecanoyl, iso-C16) + Glycerol  (cytosol)
   Genes: ECOSU61_RS01895 or ECOSU61_RS04265

26. isoheptadecanoyl-cardiolipin synthase, EC 2.7.8.-
   2 Phosphatidylglycerol (15-methyl-hexadecanoyl, iso-C17) <-> cardiolipin (15-methyl-hexadecanoyl, iso-C17) + Glycerol  (cytosol)
   Genes: ECOSU61_RS01895 or ECOSU61_RS04265

27. Glycerol dehydrogenase, EC 1.1.1.6
   Glycerol + NAD+ -> glycerone + H+ + NADH  (cytosol)
   Genes: ECOSU61_RS09995 or ECOSU61_RS05405

28. Glycerol Kinase, EC 2.7.1.30
   ATP + Glycerol -> ADP + Glycerol 3-phosphate + H+  (cytosol)
   Genes: ECOSU61_RS10125

29. glycerol-3-phosphate acyltransferase (C12:0), EC 2.3.1.15
   Dodecanoyl-ACP (n-C12:0ACP) + Glycerol 3-phosphate -> 1-acyl-sn-glycerol 3-phosphate(2-) + acyl carrier protein  (cytosol)
   Genes: ECOSU61_RS09465 or (ECOSU61_RS02655 and ECOSU61_RS14655)

30. 1-tetradecanoyl-sn-glycerol 3-phosphate O-acyltransferase (n-C12:0), EC 2.3.1.51
   1-acyl-sn-glycerol 3-phosphate(2-) + Dodecanoyl-ACP (n-C12:0ACP) -> acyl carrier protein + 1,2-didodecanoyl-sn-glycerol 3-phosphate  (cytosol)
   Genes: ECOSU61_RS14845

31. CDP-diacylglycerol synthetase (n-C12:0), EC 2.7.7.41
   CTP + H+ + 1,2-didodecanoyl-sn-glycerol 3-phosphate -> CDP-1,2-didodecanoylglycerol + Diphosphate  (cytosol)
   Genes: ECOSU61_RS00875 or ECOSU61_RS22700

32. CDP-Diacylglycerol pyrophostatase (n-C12:0), EC 3.6.1.26
   CDP-1,2-didodecanoylglycerol + H2O -> CMP + 2 H+ + 1,2-didodecanoyl-sn-glycerol 3-phosphate  (cytosol)
   Genes: ECOSU61_RS10165

33. Phosphatidylglycerol synthase (n-C12:0), EC 2.7.8.5
   CDP-1,2-didodecanoylglycerol + Glycerol 3-phosphate -> CMP + H+ + Phosphatidylglycerophosphate (didodecanoyl, n-C12:0)  (cytosol)
   Genes: ECOSU61_RS20735 or ECOSU61_RS00880

34. phosphatidylglycerol phosphate phosphatase (n-C14:0), EC 3.1.3.27
   H2O + Phosphatidylglycerophosphate (didodecanoyl, n-C12:0) -> Phosphatidylglycerol (didodecanoyl, n-C12:0) + phosphate  (cytosol)
   Genes: ECOSU61_RS06580 or ECOSU61_RS01460

35. Phosphatidylserine syntase (n-C12:0), EC 2.7.8.8
   CDP-1,2-didodecanoylglycerol + L-serine -> CMP + H+ + phosphatidylserine (didodecanoyl, n-C12:0)  (cytosol)
   Genes: ECOSU61_RS17290

36. Phosphatidylserine decarboxylase (n-C12:0), EC 4.1.1.65
   H+ + phosphatidylserine (didodecanoyl, n-C12:0) -> CO2 + phosphatidylethanolamine (didodecanoyl, n-C12:0)  (cytosol)
   Genes: ECOSU61_RS08860

37. Lysophospholipase L1 (2-acylglycerophosphotidate, n-C12:0), EC 3.1.1.5
   1-acyl-sn-glycerol 3-phosphate(2-) + H2O -> laurate + Glycerol 3-phosphate + H+  (cytosol)
   Genes: ECOSU61_RS10630

38. glycerol-3-phosphate acyltransferase (C14:0), EC 2.3.1.15
   Glycerol 3-phosphate + Myristoyl-ACP (n-C14:0ACP) -> 1-tetradecanoyl-sn-glycerol 3-phosphate + acyl carrier protein  (cytosol)
   Genes: ECOSU61_RS09465 or (ECOSU61_RS02655 and ECOSU61_RS14655)

39. 1-tetradecanoyl-sn-glycerol 3-phosphate O-acyltransferase (n-C14:0), EC 2.3.1.51
   1-tetradecanoyl-sn-glycerol 3-phosphate + Myristoyl-ACP (n-C14:0ACP) -> acyl carrier protein + 1,2-ditetradecanoyl-sn-glycerol 3-phosphate  (cytosol)
   Genes: ECOSU61_RS14845

40. Lysophospholipase L1 (2-acylglycerophosphotidate, n-C14:0), EC 3.1.1.5
   1-tetradecanoyl-sn-glycerol 3-phosphate + H2O -> Glycerol 3-phosphate + H+ + tetradecanoate (n-C14:0)  (cytosol)
   Genes: ECOSU61_RS10630

41. glycerol-3-phosphate acyltransferase (C14:1), EC 2.3.1.15
   Glycerol 3-phosphate + cis-tetradec-7-enoyl-[acyl-carrier protein] (n-C14:1) -> 1-tetradec-7-enoyl-sn-glycerol 3-phosphate + acyl carrier protein  (cytosol)
   Genes: ECOSU61_RS09465 or (ECOSU61_RS02655 and ECOSU61_RS14655)

42. 1-tetradec-7-enoyl-sn-glycerol 3-phosphate O-acyltransferase (n-C14:1), EC 2.3.1.51
   1-tetradec-7-enoyl-sn-glycerol 3-phosphate + cis-tetradec-7-enoyl-[acyl-carrier protein] (n-C14:1) -> acyl carrier protein + 1,2-ditetradec-7-enoyl-sn-glycerol 3-phosphate  (cytosol)
   Genes: ECOSU61_RS14845

43. CDP-diacylglycerol synthetase (n-C14:1), EC 2.7.7.41
   CTP + H+ + 1,2-ditetradec-7-enoyl-sn-glycerol 3-phosphate -> CDP-1,2-ditetradec-7-enoylglycerol + Diphosphate  (cytosol)
   Genes: ECOSU61_RS00875 or ECOSU61_RS22700

44. CDP-Diacylglycerol pyrophostatase (n-C14:1), EC 3.6.1.26
   CDP-1,2-ditetradec-7-enoylglycerol + H2O -> CMP + 2 H+ + 1,2-ditetradec-7-enoyl-sn-glycerol 3-phosphate  (cytosol)
   Genes: ECOSU61_RS10165

45. Phosphatidylglycerol synthase (n-C14:1), EC 2.7.8.5
   CDP-1,2-ditetradec-7-enoylglycerol + Glycerol 3-phosphate -> CMP + H+ + Phosphatidylglycerophosphate (ditetradec-7-enoyl, n-C14:1)  (cytosol)
   Genes: ECOSU61_RS00880 or ECOSU61_RS20735

46. phosphatidylglycerol phosphate phosphatase (n-C14:1), EC 3.1.3.27
   H2O + Phosphatidylglycerophosphate (ditetradec-7-enoyl, n-C14:1) -> Phosphatidylglycerol (ditetradec-7-enoyl, n-C14:1) + phosphate  (cytosol)
   Genes: ECOSU61_RS06580 or ECOSU61_RS01460

47. Phosphatidylserine syntase (n-C14:1), EC 2.7.8.8
   CDP-1,2-ditetradec-7-enoylglycerol + L-serine -> CMP + H+ + phosphatidylserine (ditetradec-7-enoyl, n-C14:1)  (cytosol)
   Genes: ECOSU61_RS17290

48. Phosphatidylserine decarboxylase (n-C14:1), EC 4.1.1.65
   H+ + phosphatidylserine (ditetradec-7-enoyl, n-C14:1) -> CO2 + phosphatidylethanolamine (ditetradec-7-enoyl, n-C14:1)  (cytosol)
   Genes: ECOSU61_RS08860

49. Lysophospholipase L1 (2-acylglycerophosphotidate, n-C14:1), EC 3.1.1.5
   1-tetradec-7-enoyl-sn-glycerol 3-phosphate + H2O -> Glycerol 3-phosphate + H+ + tetradecenoate (n-C14:1)  (cytosol)
   Genes: ECOSU61_RS10630

50. glycerol-3-phosphate acyltransferase (C16:0), EC 2.3.1.15
   Glycerol 3-phosphate + Palmitoyl-ACP (n-C16:0ACP) -> 1-hexadecanoyl-sn-glycerol 3-phosphate + acyl carrier protein  (cytosol)
   Genes: ECOSU61_RS09465 or (ECOSU61_RS14655 and ECOSU61_RS02655)

51. palmitoyl-1-acylglycerol-3-phosphate O-acyltransferase, EC 2.3.1.51
   1-hexadecanoyl-sn-glycerol 3-phosphate + Palmitoyl-CoA (n-C16:0CoA) -> CoA + 1,2-dihexadecanoyl-sn-glycerol 3-phosphate  (cytosol)
   Genes: ECOSU61_RS14845

52. CDP-diacylglycerol synthetase (n-C16:0), EC 2.7.7.41
   CTP + H+ + 1,2-dihexadecanoyl-sn-glycerol 3-phosphate -> CDP-1,2-dihexadecanoylglycerol + Diphosphate  (cytosol)
   Genes: ECOSU61_RS00875 or ECOSU61_RS22700

53. CDP-Diacylglycerol pyrophostatase (n-C16:0), EC 3.6.1.26
   CDP-1,2-dihexadecanoylglycerol + H2O -> CMP + 2 H+ + 1,2-dihexadecanoyl-sn-glycerol 3-phosphate  (cytosol)
   Genes: ECOSU61_RS10165

54. Phosphatidylglycerol synthase (n-C16:0), EC 2.7.8.5
   CDP-1,2-dihexadecanoylglycerol + Glycerol 3-phosphate -> CMP + H+ + Phosphatidylglycerophosphate (dihexadecanoyl, n-C16:0)  (cytosol)
   Genes: ECOSU61_RS00880 or ECOSU61_RS20735

55. phosphatidylglycerol phosphate phosphatase (n-C16:0), EC 3.1.3.27
   H2O + Phosphatidylglycerophosphate (dihexadecanoyl, n-C16:0) -> Phosphatidylglycerol (dihexadecanoyl, n-C16:0) + phosphate  (cytosol)
   Genes: ECOSU61_RS06580 or ECOSU61_RS01460

56. Phosphatidylserine syntase (n-C16:0), EC 2.7.8.8
   CDP-1,2-dihexadecanoylglycerol + L-serine -> CMP + H+ + phosphatidylserine (dihexadecanoyl, n-C16:0)  (cytosol)
   Genes: ECOSU61_RS17290

57. Phosphatidylserine decarboxylase (n-C16:0), EC 4.1.1.65
   H+ + phosphatidylserine (dihexadecanoyl, n-C16:0) -> CO2 + phosphatidylethanolamine (dihexadecanoyl, n-C16:0)  (cytosol)
   Genes: ECOSU61_RS08860

58. 1-hexadecanoyl-sn-glycerol 3-phosphate O-acyltransferase (n-C16:0), EC 2.3.1.51
   1-hexadecanoyl-sn-glycerol 3-phosphate + Palmitoyl-ACP (n-C16:0ACP) -> acyl carrier protein + 1,2-dihexadecanoyl-sn-glycerol 3-phosphate  (cytosol)
   Genes: ECOSU61_RS14845

59. Lysophospholipase L1 (2-acylglycerophosphotidate, n-C16:0), EC 3.1.1.5
   1-hexadecanoyl-sn-glycerol 3-phosphate + H2O -> Glycerol 3-phosphate + H+ + Hexadecanoate (n-C16:0)  (cytosol)
   Genes: ECOSU61_RS10630

60. glycerol-3-phosphate acyltransferase (C16:1), EC 2.3.1.15
   Glycerol 3-phosphate + cis-hexadec-9-enoyl-[acyl-carrier protein] (n-C16:1) -> 1-hexadec-9-enoyl-sn-glycerol 3-phosphate + acyl carrier protein  (cytosol)
   Genes: ECOSU61_RS09465 or (ECOSU61_RS14655 and ECOSU61_RS02655)

61. 1-hexadec-7-enoyl-sn-glycerol 3-phosphate O-acyltransferase (n-C16:1), EC 2.3.1.51
   1-hexadec-9-enoyl-sn-glycerol 3-phosphate + cis-hexadec-9-enoyl-[acyl-carrier protein] (n-C16:1) -> acyl carrier protein + 1,2-dihexadec-9-enoyl-sn-glycerol 3-phosphate  (cytosol)
   Genes: ECOSU61_RS14845

62. CDP-diacylglycerol synthetase (n-C16:1), EC 2.7.7.41
   CTP + H+ + 1,2-dihexadec-9-enoyl-sn-glycerol 3-phosphate -> CDP-1,2-dihexadec-9-enoylglycerol + Diphosphate  (cytosol)
   Genes: ECOSU61_RS22700 or ECOSU61_RS00875

63. CDP-Diacylglycerol pyrophostatase (n-C16:1), EC 3.6.1.26
   CDP-1,2-dihexadec-9-enoylglycerol + H2O -> CMP + 2 H+ + 1,2-dihexadec-9-enoyl-sn-glycerol 3-phosphate  (cytosol)
   Genes: ECOSU61_RS10165

64. Phosphatidylglycerol synthase (n-C16:1), EC 2.7.8.5
   CDP-1,2-dihexadec-9-enoylglycerol + Glycerol 3-phosphate -> CMP + H+ + Phosphatidylglycerophosphate (dihexadec-9-enoyl, n-C16:1)  (cytosol)
   Genes: ECOSU61_RS00880 or ECOSU61_RS20735

65. phosphatidylglycerol phosphate phosphatase (n-C16:1), EC 3.1.3.27
   H2O + Phosphatidylglycerophosphate (dihexadec-9-enoyl, n-C16:1) -> Phosphatidylglycerol (dihexadec-9-enoyl, n-C16:1) + phosphate  (cytosol)
   Genes: ECOSU61_RS06580 or ECOSU61_RS01460

66. Phosphatidylserine syntase (n-C16:1), EC 2.7.8.8
   CDP-1,2-dihexadec-9-enoylglycerol + L-serine -> CMP + H+ + phosphatidylserine (dihexadec-9-enoyl, n-C16:1)  (cytosol)
   Genes: ECOSU61_RS17290

67. Phosphatidylserine decarboxylase (n-C16:1), EC 4.1.1.65
   H+ + phosphatidylserine (dihexadec-9-enoyl, n-C16:1) -> CO2 + phosphatidylethanolamine (dihexadec-9enoyl, n-C16:1)  (cytosol)
   Genes: ECOSU61_RS08860

68. Lysophospholipase L1 (2-acylglycerophosphotidate, n-C16:1), EC 3.1.1.5
   1-hexadec-9-enoyl-sn-glycerol 3-phosphate + H2O -> Glycerol 3-phosphate + H+ + Hexadecenoate (n-C16:1)  (cytosol)
   Genes: ECOSU61_RS10630

69. glycerol-3-phosphate acyltransferase (C18:0), EC 2.3.1.15
   Glycerol 3-phosphate + Octadecanoyl-ACP (n-C18:0ACP) -> 1-octadecanoyl-sn-glycerol 3-phosphate + acyl carrier protein  (cytosol)
   Genes: ECOSU61_RS09465 or (ECOSU61_RS02655 and ECOSU61_RS14655)

70. stearoyl-1-acylglycerol-3-phosphate O-acyltransferase, EC 2.3.1.51
   1-octadecanoyl-sn-glycerol 3-phosphate + Stearoyl-CoA (n-C18:0CoA) -> CoA + 1,2-dioctadecanoyl-sn-glycerol 3-phosphate  (cytosol)
   Genes: ECOSU61_RS14845

71. CDP-diacylglycerol synthetase (n-C18:0), EC 2.7.7.41
   CTP + H+ + 1,2-dioctadecanoyl-sn-glycerol 3-phosphate -> CDP-1,2-dioctadecanoylglycerol + Diphosphate  (cytosol)
   Genes: ECOSU61_RS00875 or ECOSU61_RS22700

72. CDP-Diacylglycerol pyrophostatase (n-C18:0), EC 3.6.1.26
   CDP-1,2-dioctadecanoylglycerol + H2O -> CMP + 2 H+ + 1,2-dioctadecanoyl-sn-glycerol 3-phosphate  (cytosol)
   Genes: ECOSU61_RS10165

73. Phosphatidylglycerol synthase (n-C18:0), EC 2.7.8.5
   CDP-1,2-dioctadecanoylglycerol + Glycerol 3-phosphate -> CMP + H+ + Phosphatidylglycerophosphate (dioctadecanoyl, n-C18:0)  (cytosol)
   Genes: ECOSU61_RS20735 or ECOSU61_RS00880

74. phosphatidylglycerol phosphate phosphatase (n-C18:0), EC 3.1.3.27
   H2O + Phosphatidylglycerophosphate (dioctadecanoyl, n-C18:0) -> Phosphatidylglycerol (dioctadecanoyl, n-C18:0) + phosphate  (cytosol)
   Genes: ECOSU61_RS06580 or ECOSU61_RS01460

75. Phosphatidylserine syntase (n-C18:0), EC 2.7.8.8
   CDP-1,2-dioctadecanoylglycerol + L-serine -> CMP + H+ + phosphatidylserine (dioctadecanoyl, n-C18:0)  (cytosol)
   Genes: ECOSU61_RS17290

76. Phosphatidylserine decarboxylase (n-C18:0), EC 4.1.1.65
   H+ + phosphatidylserine (dioctadecanoyl, n-C18:0) -> CO2 + phosphatidylethanolamine (dioctadecanoyl, n-C18:0)  (cytosol)
   Genes: ECOSU61_RS08860

77. 1-octadecanoyl-sn-glycerol 3-phosphate O-acyltransferase (n-C18:0), EC 2.3.1.51
   1-octadecanoyl-sn-glycerol 3-phosphate + Octadecanoyl-ACP (n-C18:0ACP) -> acyl carrier protein + 1,2-dioctadecanoyl-sn-glycerol 3-phosphate  (cytosol)
   Genes: ECOSU61_RS14845

78. Lysophospholipase L1 (2-acylglycerophosphotidate, n-C18:0), EC 3.1.1.5
   1-octadecanoyl-sn-glycerol 3-phosphate + H2O -> Glycerol 3-phosphate + H+ + octadecanoate (n-C18:0)  (cytosol)
   Genes: ECOSU61_RS10630

79. glycerol-3-phosphate acyltransferase (C18:1), EC 2.3.1.15
   Glycerol 3-phosphate + cis-octadec-11-enoyl-[acyl-carrier protein] (n-C18:1) -> 1-octadec-11-enoyl-sn-glycerol 3-phosphate + acyl carrier protein  (cytosol)
   Genes: ECOSU61_RS09465 or (ECOSU61_RS02655 and ECOSU61_RS14655)

80. 1-octadec-7-enoyl-sn-glycerol 3-phosphate O-acyltransferase (n-C18:1), EC 2.3.1.51
   1-octadec-11-enoyl-sn-glycerol 3-phosphate + cis-octadec-11-enoyl-[acyl-carrier protein] (n-C18:1) -> acyl carrier protein + 1,2-dioctadec-11-enoyl-sn-glycerol 3-phosphate  (cytosol)
   Genes: ECOSU61_RS14845

81. CDP-diacylglycerol synthetase (n-C18:1), EC 2.7.7.41
   CTP + H+ + 1,2-dioctadec-11-enoyl-sn-glycerol 3-phosphate -> CDP-1,2-dioctadec-11-enoylglycerol + Diphosphate  (cytosol)
   Genes: ECOSU61_RS22700 or ECOSU61_RS00875

82. CDP-Diacylglycerol pyrophostatase (n-C18:1), EC 3.6.1.26
   CDP-1,2-dioctadec-11-enoylglycerol + H2O -> CMP + 2 H+ + 1,2-dioctadec-11-enoyl-sn-glycerol 3-phosphate  (cytosol)
   Genes: ECOSU61_RS10165

83. Phosphatidylglycerol synthase (n-C18:1), EC 2.7.8.5
   CDP-1,2-dioctadec-11-enoylglycerol + Glycerol 3-phosphate -> CMP + H+ + Phosphatidylglycerophosphate (dioctadec-11-enoyl, n-C18:1)  (cytosol)
   Genes: ECOSU61_RS20735 or ECOSU61_RS00880

84. phosphatidylglycerol phosphate phosphatase (n-C18:1), EC 3.1.3.27
   H2O + Phosphatidylglycerophosphate (dioctadec-11-enoyl, n-C18:1) -> Phosphatidylglycerol (dioctadec-11-enoyl, n-C18:1) + phosphate  (cytosol)
   Genes: ECOSU61_RS06580 or ECOSU61_RS01460

85. Phosphatidylserine syntase (n-C18:1), EC 2.7.8.8
   CDP-1,2-dioctadec-11-enoylglycerol + L-serine -> CMP + H+ + phosphatidylserine (dioctadec-11-enoyl, n-C18:1)  (cytosol)
   Genes: ECOSU61_RS17290

86. Phosphatidylserine decarboxylase (n-C18:1), EC 4.1.1.65
   H+ + phosphatidylserine (dioctadec-11-enoyl, n-C18:1) -> CO2 + phosphatidylethanolamine (dioctadec-11-enoyl, n-C18:1)  (cytosol)
   Genes: ECOSU61_RS08860

87. Lysophospholipase L1 (2-acylglycerophosphotidate, n-C18:1), EC 3.1.1.5
   1-octadec-11-enoyl-sn-glycerol 3-phosphate + H2O -> Glycerol 3-phosphate + H+ + octadecenoate (n-C18:1)  (cytosol)
   Genes: ECOSU61_RS10630

88. anteisopentadecanoyl-glycerol-3-phosphate O-acyltransferase, EC 2.3.1.15
   fa4coa,Anteiso-C15:0 CoA Anteisopentadecanoyl-CoA + Glycerol 3-phosphate + H+ -> 1-anteisopentadecanoyl-sn-glycerol 3-phosphate (12-methyl-tetradecanoyl, anteiso-C15) + CoA  (cytosol)
   Genes: ECOSU61_RS09465 or (ECOSU61_RS14655 and ECOSU61_RS02655)

89. anteisopentadecanoyl-1-acylglycerol-3-phosphate O-acyltransferase, EC 2.3.1.51
   1-anteisopentadecanoyl-sn-glycerol 3-phosphate (12-methyl-tetradecanoyl, anteiso-C15) + fa4coa,Anteiso-C15:0 CoA Anteisopentadecanoyl-CoA -> CoA + H+ + 1,2-dianteisopentadecanoyl-sn-glycerol 3-phosphate (12-methyl-tetradecanoyl, anteiso-C15)  (cytosol)
   Genes: ECOSU61_RS14845

90. anteisopentadecanoyl-phosphatidate cytidylyltransferase, EC 2.7.7.41
   CTP + H+ + 1,2-dianteisopentadecanoyl-sn-glycerol 3-phosphate (12-methyl-tetradecanoyl, anteiso-C15) -> CDP-1,2-dianteisopentadecanoylglycerol (12-methyl-tetradecanoyl, anteiso-C15) + Diphosphate  (cytosol)
   Genes: ECOSU61_RS00875 or ECOSU61_RS22700

91. anteisopentadecanoyl-CDPdiacylglycerolsn-glycerol-3-phosphate 3-phosphatidyltransferase, EC 2.7.8.5
   CDP-1,2-dianteisopentadecanoylglycerol (12-methyl-tetradecanoyl, anteiso-C15) + Glycerol 3-phosphate -> CMP + H+ + Phosphatidylglycerophosphate (12-methyl-tetradecanoyl, anteiso-C15)  (cytosol)
   Genes: ECOSU61_RS00880 or ECOSU61_RS20735

92. anteisopentadecanoyl-Phosphatidylglycerophosphate phosphohydrolase, EC 3.1.3.27
   H2O + Phosphatidylglycerophosphate (12-methyl-tetradecanoyl, anteiso-C15) -> Phosphatidylglycerol (12-methyl-tetradecanoyl, anteiso-C15) + phosphate  (cytosol)
   Genes: ECOSU61_RS06580 or ECOSU61_RS01460

93. anteisopentadecanoyl-CDPdiacylglycerol-serine O-phosphatidyltransferase, EC 2.7.8.8
   CDP-1,2-dianteisopentadecanoylglycerol (12-methyl-tetradecanoyl, anteiso-C15) + L-serine -> CMP + H+ + Phosphatidylserine (12-methyl-tetradecanoyl, anteiso-C15)  (cytosol)
   Genes: ECOSU61_RS17290

94. anteisopentadecanoyl-phosphatidylserine decarboxylase, EC 4.1.1.65
   H+ + Phosphatidylserine (12-methyl-tetradecanoyl, anteiso-C15) -> CO2 + Phosphatidylethanolamine (12-methyl-tetradecanoyl, anteiso-C15)  (cytosol)
   Genes: ECOSU61_RS08860

95. anteisoheptadecanoyl-glycerol-3-phosphate O-acyltransferase, EC 2.3.1.15
   fa12coa,Anteiso-C17:0 CoA Anteisoheptadecanoyl-CoA + Glycerol 3-phosphate -> 1-anteisoheptadecanoyl-sn-glycerol 3-phosphate (14-methyl-hexadecanoyl, anteiso-C17) + CoA  (cytosol)
   Genes: ECOSU61_RS09465 or (ECOSU61_RS02655 and ECOSU61_RS14655)

96. anteisoheptadecanoyl-1-acylglycerol-3-phosphate O-acyltransferase, EC 2.3.1.51
   1-anteisoheptadecanoyl-sn-glycerol 3-phosphate (14-methyl-hexadecanoyl, anteiso-C17) + fa12coa,Anteiso-C17:0 CoA Anteisoheptadecanoyl-CoA -> CoA + 1,2-dianteisoheptadecanoyl-sn-glycerol 3-phosphate (14-methyl-hexadecanoyl, anteiso-C17)  (cytosol)
   Genes: ECOSU61_RS14845

97. anteisoheptadecanoyl-phosphatidate cytidylyltransferase, EC 2.7.7.41
   CTP + H+ + 1,2-dianteisoheptadecanoyl-sn-glycerol 3-phosphate (14-methyl-hexadecanoyl, anteiso-C17) -> CDP-1,2-dianteisoheptadecanoylglycerol (14-methyl-hexadecanoyl, anteiso-C17) + Diphosphate  (cytosol)
   Genes: ECOSU61_RS22700 or ECOSU61_RS00875